KBase model GCF_000011685.1: Pentose phosphate pathway
Organism: Gluconobacter oxydans 621H
17 reactions and 18 genes.
The model file names no subsystems; reactions are grouped by the subsystem or pathway that their identifiers have in BiGG, VMH, KEGG or MetaCyc, so a group may be only a fragment of its pathway.

- NAD + beta-D-Glucose <-> NADH + H+ + Gluconolactone in the cytosol. beta-D-Glucose:NAD+ 1-oxoreductase (EC 1.1.1.118, 1.1.1.47), encoded by GOX_RS11350.
- NADP + beta-D-Glucose <-> NADPH + H+ + Gluconolactone in the cytosol. beta-D-Glucose:NADP+ 1-oxoreductase (EC 1.1.1.119, 1.1.1.47), encoded by GOX_RS11350.
- H2O + Gluconolactone -> H+ + GLCN in the cytosol. D-Glucono-1,5-lactone lactonohydrolase (EC 3.1.1.17), encoded by GOX_RS08100.
- FAD + H+ + GLCN <-> 2-Dehydro-D-gluconate + FADH2 in the cytosol. D-Gluconate:(acceptor) 2-oxidoreductase (EC 1.1.99.3), encoded by GOX_RS07335 or GOX_RS07340 or GOX_RS07330.
- ATP + GLCN <-> ADP + H+ + 6-Phospho-D-gluconate in the cytosol. ATP:D-Gluconate 6-phosphotransferase (EC 2.7.1.12), encoded by GOX_RS09790.
- 6-Phospho-D-gluconate -> H2O + 2-Keto-3-deoxy-6-phosphogluconate in the cytosol. 6-Phospho-D-gluconate hydro-lyase(2-dehydro-3-deoxy-6-phospho-D-gluconate-forming) (EC 4.2.1.12), encoded by GOX_RS03300.
- 2-Keto-3-deoxy-6-phosphogluconate <-> Pyruvate + Glyceraldehyde3-phosphate in the cytosol. 2-dehydro-3-deoxy-D-gluconate-6-phosphate D-glyceraldehyde-3-phosphate-lyase (EC 4.1.2.-, 4.1.2.14), encoded by GOX_RS03295.
- Glyceraldehyde3-phosphate + Sedoheptulose7-phosphate <-> D-fructose-6-phosphate + D-Erythrose4-phosphate in the cytosol. sedoheptulose-7-phosphate:D-glyceraldehyde-3-phosphate glyceronetransferase (EC 2.2.1.2), encoded by GOX_RS09765.
- Glyceraldehyde3-phosphate + Sedoheptulose7-phosphate <-> ribose-5-phosphate + D-Xylulose5-phosphate in the cytosol. Sedoheptulose-7-phosphate:D-glyceraldehyde-3-phosphate glycolaldehyde transferase (EC 2.2.1.1), encoded by GOX_RS09760.
- ribose-5-phosphate <-> D-Ribulose5-phosphate in the cytosol. D-ribose-5-phosphate aldose-ketose-isomerase (EC 5.3.1.6), encoded by GOX_RS09785 or GOX_RS12380.
- D-Ribulose5-phosphate <-> D-Xylulose5-phosphate in the cytosol. D-Ribulose-5-phosphate 3-epimerase (EC 5.1.3.1), encoded by GOX_RS07955.
- ATP + D-Ribose <-> ADP + H+ + ribose-5-phosphate in the cytosol. ATP:D-ribose 5-phosphotransferase (EC 2.7.1.15), encoded by GOX_RS11705.
- ATP + ribose-5-phosphate <-> AMP + H+ + PRPP in the cytosol. ATP:D-ribose-5-phosphate diphosphotransferase (EC 2.7.6.1), encoded by GOX_RS05960.
- NADP + 6-Phospho-D-gluconate -> NADPH + CO2 + D-Ribulose5-phosphate in the cytosol. 6-Phospho-D-gluconate:NADP+ 2-oxidoreductase (decarboxylating) (EC 1.1.1.351, 1.1.1.44), encoded by GOX_RS09770.
- ADP + H+ + deoxyribose-5-phosphate <-> ATP + Thyminose in the cytosol. Deoxyribokinase (EC 2.7.1.15), encoded by GOX_RS11705.
- NADP + beta-D-Glucose 6-phosphate <-> NADPH + H+ + 6-phospho-D-glucono-1-5-lactone in the cytosol. beta-D-Glucose-6-phosphate:NADP+ 1-oxoreductase (EC 1.1.1.49), encoded by GOX_RS01875.
- H2O + 6-phospho-D-glucono-1-5-lactone -> H+ + 6-Phospho-D-gluconate in the cytosol. 6-Phospho-D-glucono-1,5-lactone lactonohydrolase (EC 3.1.1.31), encoded by GOX_RS09780.

Genes: GOX_RS11350, GOX_RS03295, GOX_RS09785, GOX_RS12380, GOX_RS11705, GOX_RS03300, GOX_RS07955, GOX_RS09780, GOX_RS09765, GOX_RS05960, GOX_RS09770, GOX_RS07335, GOX_RS07340, GOX_RS07330, GOX_RS09760, GOX_RS09790, GOX_RS01875, GOX_RS08100